Folate transport and metabolism - Mesorhizobium sp. WSM4906
KEGG pathway mewm04981
Organism: Mesorhizobium sp. WSM4906 (Prokaryotes > Bacteria > Alphaproteobacteria > Mesorhizobium)
Genes are placed on KEGG's reference pathway by orthology. The organism may not use every step.
Only part of this genome's gene assignments is listed here.
Class: Organismal Systems > Digestive system

Genes:
glyA (QAZ22_07095): glycine hydroxymethyltransferase [K00600; EC 2.1.2.1]
glyA (QAZ22_22155): glycine hydroxymethyltransferase [K00600; EC 2.1.2.1]
